Th1_SpecificModel_matlab (HelikarLab/COMO): Fatty acid synthesis (part 2 of 2)
Organism: Homo sapiens
175 reactions and 49 genes.

87. Long-Chain-Fatty-Acid Coenzyme A Ligase (HMR_2944), EC 6.2.1.3
   ATP + CoA + Tetradecanoic Acid → AMP + Diphosphate + Myristoyl Coenzyme A  (endoplasmic_reticulum)
   Genes: ACSL4 or ACSBG1 or ACSL3 or ACSBG2 or SLC27A2 or ACSL1 or ACSL6 or ACSL5

88. Long-Chain-Fatty-Acid Coenzyme A Ligase (HMR_2945), EC 6.2.1.3
   5Z-Tetradecenoic Acid + ATP + CoA → 5Z-Tetradecenoyl Coenzyme A + AMP + Diphosphate  (endoplasmic_reticulum)
   Genes: ACSL4 or ACSBG1 or ACSL3 or ACSBG2 or SLC27A2 or ACSL1 or ACSL6 or ACSL5

89. Long-Chain-Fatty-Acid Coenzyme A Ligase (HMR_2946), EC 6.2.1.3
   ATP + CoA + 9E-Tetradecenoic Acid (N-C14:1) → 9E-Tetradecenoyl Coenzyme A + AMP + Diphosphate  (endoplasmic_reticulum)
   Genes: ACSL4 or ACSBG1 or ACSL3 or ACSBG2 or SLC27A2 or ACSL1 or ACSL6 or ACSL5

90. Long-Chain-Fatty-Acid Coenzyme A Ligase (HMR_2947), EC 6.2.1.3
   7Z-Tetradecenoic Acid + ATP + CoA → Cis-Myrist-7-Enoyl Coenzyme A + AMP + Diphosphate  (endoplasmic_reticulum)
   Genes: ACSL4 or ACSBG1 or ACSL3 or ACSBG2 or SLC27A2 or ACSL1 or ACSL6 or ACSL5

91. Long-Chain-Fatty-Acid Coenzyme A Ligase (HMR_2948), EC 6.2.1.3
   ATP + CoA + Pentadecanoic Acid → AMP + Diphosphate + Pentadecanoyl Coenzyme A  (endoplasmic_reticulum)
   Genes: ACSL4 or ACSBG1 or ACSL3 or ACSBG2 or SLC27A2 or ACSL1 or ACSL6 or ACSL5

92. Long-Chain-Fatty-Acid Coenzyme A Ligase (HMR_2951), EC 6.2.1.3
   7Z-Hexadecenoic Acid + ATP + CoA → 7Z-Hexadecenoyl Coenzyme A + AMP + Diphosphate  (endoplasmic_reticulum)
   Genes: ACSL4 or ACSBG1 or ACSL3 or ACSBG2 or SLC27A2 or ACSL1 or ACSL6 or ACSL5

93. Long-Chain-Fatty-Acid Coenzyme A Ligase (HMR_2954), EC 6.2.1.3
   ATP + CoA + Margaric Acid → AMP + Heptadecanoyl Coenzyme A + Diphosphate  (endoplasmic_reticulum)
   Genes: ACSL4 or ACSBG1 or ACSL3 or ACSBG2 or SLC27A2 or ACSL1 or ACSL6 or ACSL5

94. Long-Chain-Fatty-Acid Coenzyme A Ligase (HMR_2955), EC 6.2.1.3
   10Z-Heptadecenoic Acid + ATP + CoA → 10Z-Heptadecenoyl Coenzyme A + AMP + Diphosphate  (endoplasmic_reticulum)
   Genes: ACSL4 or ACSBG1 or ACSL3 or ACSBG2 or SLC27A2 or ACSL1 or ACSL6 or ACSL5

95. Long-Chain-Fatty-Acid Coenzyme A Ligase (HMR_2956), EC 6.2.1.3
   9Z-Heptadecenoic Acid + ATP + CoA → 9Z-Heptadecenoyl Coenzyme A + AMP + Diphosphate  (endoplasmic_reticulum)
   Genes: ACSL4 or ACSBG1 or ACSL3 or ACSBG2 or SLC27A2 or ACSL1 or ACSL6 or ACSL5

96. Long-Chain-Fatty-Acid Coenzyme A Ligase (HMR_2957), EC 6.2.1.3
   ATP + CoA + Octadecanoate (N-C18:0) → AMP + Diphosphate + Stearoyl Coenzyme A (N-C18:0 Coenzyme A)  (endoplasmic_reticulum)
   Genes: ACSL4 or ACSBG1 or ACOT2 or ACSL3 or ACSBG2 or SLC27A2 or ACSL1 or ACSL6 or ACOT4 or ACSL5

97. Long-Chain-Fatty-Acid Coenzyme A Ligase (HMR_2961), EC 6.2.1.3
   ATP + CoA + (9E)-Octadecenoic Acid → 9E-Octadecenoic Acid + AMP + Diphosphate  (endoplasmic_reticulum)
   Genes: ACSL4 or ACSBG1 or ACSL3 or ACSBG2 or SLC27A2 or ACSL1 or ACSL6 or ACSL5

98. Long-Chain-Fatty-Acid Coenzyme A Ligase (HMR_2962), EC 6.2.1.3
   13Z-Octadecenoic Acid + ATP + CoA → 13Z-Octadecenoyl Coenzyme A + AMP + Diphosphate  (endoplasmic_reticulum)
   Genes: ACSL4 or ACSBG1 or ACSL3 or ACSBG2 or SLC27A2 or ACSL1 or ACSL6 or ACSL5

99. Long-Chain-Fatty-Acid Coenzyme A Ligase (HMR_2963), EC 6.2.1.3
   ATP + CoA + Vaccenic Acid → AMP + Diphosphate + 11Z-Octadecenoyl Coenzyme A  (endoplasmic_reticulum)
   Genes: ACSL4 or ACSBG1 or ACSL3 or ACSBG2 or SLC27A2 or ACSL1 or ACSL6 or ACSL5

100. Long-Chain-Fatty-Acid Coenzyme A Ligase (HMR_2964), EC 6.2.1.3
   ATP + CoA + Linoelaidic Acid (All Trans C18:2) → AMP + (6Z,9Z)-Octadecadienoyl Coenzyme A + Diphosphate  (endoplasmic_reticulum)
   Genes: ACSL4 or ACSBG1 or ACSL3 or ACSBG2 or SLC27A2 or ACSL1 or ACSL6 or ACSL5

101. Long-Chain-Fatty-Acid Coenzyme A Ligase (HMR_2965), EC 6.2.1.3
   Nonadecanoic Acid + ATP + CoA → Nonadecanoyl Coenzyme A + AMP + Diphosphate  (endoplasmic_reticulum)
   Genes: ACSL4 or ACSBG1 or ACSL3 or ACSBG2 or SLC27A2 or ACSL1 or ACSL6 or ACSL5

102. Long-Chain-Fatty-Acid Coenzyme A Ligase (HMR_2966), EC 6.2.1.3
   Arachidic Acid + ATP + CoA → AMP + Arachidoyl Coenzyme A + Diphosphate  (endoplasmic_reticulum)
   Genes: ACSL4 or ACSBG1 or ACSL3 or ACSBG2 or SLC27A2 or ACSL1 or ACSL6 or ACSL5

103. Long-Chain-Fatty-Acid Coenzyme A Ligase (HMR_2967), EC 6.2.1.3
   11-Cis-Eicosenoate + ATP + CoA → 11Z-Eicosenoyl Coenzyme A + AMP + Diphosphate  (endoplasmic_reticulum)
   Genes: ACSL4 or ACSBG1 or ACSL3 or ACSBG2 or SLC27A2 or ACSL1 or ACSL6 or ACSL5

104. Long-Chain-Fatty-Acid Coenzyme A Ligase (HMR_2968), EC 6.2.1.3
   13Z-Eicosenoic Acid + ATP + CoA → 13Z-Eicosenoyl Coenzyme A + AMP + Diphosphate  (endoplasmic_reticulum)
   Genes: ACSL4 or ACSBG1 or ACSL3 or ACSBG2 or SLC27A2 or ACSL1 or ACSL6 or ACSL5

105. Long-Chain-Fatty-Acid Coenzyme A Ligase (HMR_2969), EC 6.2.1.3
   9Z-Eicosenoic Acid + ATP + CoA → 9Z-Eicosenoyl Coenzyme A + AMP + Diphosphate  (endoplasmic_reticulum)
   Genes: ACSL4 or ACSBG1 or ACSL3 or ACSBG2 or SLC27A2 or ACSL1 or ACSL6 or ACSL5

106. Long-Chain-Fatty-Acid Coenzyme A Ligase (HMR_2970), EC 6.2.1.3
   8Z,11Z-Eicosadienoic Acid + ATP + CoA → 8Z,11Z-Eicosadienoyl Coenzyme A + AMP + Diphosphate  (endoplasmic_reticulum)
   Genes: ACSL4 or ACSBG1 or ACSL3 or ACSBG2 or SLC27A2 or ACSL1 or ACSL6 or ACSL5

107. Long-Chain-Fatty-Acid Coenzyme A Ligase (HMR_2971), EC 6.2.1.3
   5Z,8Z,11Z-Eicosatrienoic Acid + ATP + CoA → 5Z,8Z,11Z-Eicosatrienoyl Coenzyme A + AMP + H+ + Diphosphate  (endoplasmic_reticulum)
   Genes: ACSL4 or ACSBG1 or ACSL3 or ACSBG2 or SLC27A2 or ACSL1 or ACSL6 or ACSL5

108. Long-Chain-Fatty-Acid Coenzyme A Ligase (HMR_2972), EC 6.2.1.3
   Heneicosanoic Acid + ATP + CoA → Heneicosanoyl Coenzyme A + AMP + Diphosphate  (endoplasmic_reticulum)
   Genes: ACSL4 or ACSBG1 or ACSL3 or ACSBG2 or SLC27A2 or ACSL1 or ACSL6 or ACSL5

109. Long-Chain-Fatty-Acid Coenzyme A Ligase (HMR_2973), EC 6.2.1.3
   ATP + CoA + Docosanoic Acid → AMP + Docosanoyl Coenzyme A + Diphosphate  (endoplasmic_reticulum)
   Genes: ACSL4 or ACSBG1 or ACSL3 or ACSBG2 or SLC27A2 or ACSL1 or ACSL6 or ACSL5

110. Long-Chain-Fatty-Acid Coenzyme A Ligase (HMR_2974), EC 6.2.1.3
   ATP + CoA + 13-Docosenoate → Docosenoyl Coenzyme A + AMP + Diphosphate  (endoplasmic_reticulum)
   Genes: ACSL4 or ACSBG1 or ACSL3 or ACSBG2 or SLC27A2 or ACSL1 or ACSL6 or ACSL5

111. Long-Chain-Fatty-Acid Coenzyme A Ligase (HMR_2975), EC 6.2.1.3
   11Z-Docosenoic Acid + ATP + CoA → 11Z-Docosenoyl Coenzyme A + AMP + Diphosphate  (endoplasmic_reticulum)
   Genes: ACSL4 or ACSBG1 or ACSL3 or ACSBG2 or SLC27A2 or ACSL1 or ACSL6 or ACSL5

112. Long-Chain-Fatty-Acid Coenzyme A Ligase (HMR_2976), EC 6.2.1.3
   Tricosanoic Acid + ATP + CoA → Tricosanoyl Coenzyme A + AMP + Diphosphate  (endoplasmic_reticulum)
   Genes: ACSL4 or ACSBG1 or ACSL3 or ACSBG2 or SLC27A2 or ACSL1 or ACSL6 or ACSL5

113. Long-Chain-Fatty-Acid Coenzyme A Ligase (HMR_2977), EC 6.2.1.3
   ATP + CoA + Lignocerate → AMP + Diphosphate + Tetracosanoyl Coenzyme A  (endoplasmic_reticulum)
   Genes: ACSL4 or ACSBG1 or ACSL3 or ACSBG2 or SLC27A2 or ACSL1 or ACSL6 or ACSL5

114. Long-Chain-Fatty-Acid Coenzyme A Ligase (HMR_2978), EC 6.2.1.3
   ATP + CoA + Nervonic Acid → AMP + Cis-15-Tetracosenoyl Coenzyme A + Diphosphate  (endoplasmic_reticulum)
   Genes: ACSL4 or ACSBG1 or ACSL3 or ACSBG2 or SLC27A2 or ACSL1 or ACSL6 or ACSL5

115. Long-Chain-Fatty-Acid Coenzyme A Ligase (HMR_2979), EC 6.2.1.3
   ATP + CoA + Cerotic Acid → AMP + Hexacosanoyl Coenzyme A + Diphosphate  (endoplasmic_reticulum)
   Genes: ACSL4 or ACSBG1 or ACSL3 or ACSBG2 or SLC27A2 or ACSL1 or ACSL6 or ACSL5

116. Long-Chain-Fatty-Acid Coenzyme A Ligase (HMR_2980), EC 6.2.1.3
   17Z-Hexacosenoic Acid + ATP + CoA → 17Z-Hexacosenoyl Coenzyme A + AMP + Diphosphate  (endoplasmic_reticulum)
   Genes: ACSL4 or ACSBG1 or ACSL3 or ACSBG2 or SLC27A2 or ACSL1 or ACSL6 or ACSL5

117. Long-Chain-Fatty-Acid Coenzyme A Ligase (HMR_2982), EC 6.2.1.3
   ATP + CoA + Stearidonic Acid C18:4, N-3 → AMP + Diphosphate + Stearidonoyl Coenzyme A  (endoplasmic_reticulum)
   Genes: ACSL4 or ACSBG1 or ACSL3 or ACSBG2 or SLC27A2 or ACSL1 or ACSL6 or ACSL5

118. Long-Chain-Fatty-Acid Coenzyme A Ligase (HMR_2983), EC 6.2.1.3
   ATP + CoA + Omega-3-Arachidonic Acid → AMP + (8Z,11Z,14Z,17Z)-Eicosatetraenoyl Coenzyme A + Diphosphate  (endoplasmic_reticulum)
   Genes: ACSL4 or ACSBG1 or ACSL3 or ACSBG2 or SLC27A2 or ACSL1 or ACSL6 or ACSL5

119. Long-Chain-Fatty-Acid Coenzyme A Ligase (HMR_2985), EC 6.2.1.3
   ATP + Docosapentaenoic Acid + CoA → AMP + Docosa-7,10,13,16,19-All-Cis-Pentaenoyl Coenzyme A + Diphosphate  (endoplasmic_reticulum)
   Genes: ACSL4 or ACSBG1 or ACSL3 or ACSBG2 or SLC27A2 or ACSL1 or ACSL6 or ACSL5

120. Long-Chain-Fatty-Acid Coenzyme A Ligase (HMR_2986), EC 6.2.1.3
   ATP + CoA + 9Z,12Z,15Z,18Z,21Z-Tetracosapentaenoic Acid → AMP + Diphosphate + (9Z,12Z,15Z,18Z,21Z)-Tetracosapentaenoyl Coenzyme A  (endoplasmic_reticulum)
   Genes: ACSL4 or ACSBG1 or ACSL3 or ACSBG2 or SLC27A2 or ACSL1 or ACSL6 or ACSL5

121. Long-Chain-Fatty-Acid Coenzyme A Ligase (HMR_2988), EC 6.2.1.3
   ATP + CoA + Cervonic Acid, C22:6 N-3 → AMP + Cervonyl Coenzyme A + Diphosphate  (endoplasmic_reticulum)
   Genes: ACSL4 or ACSBG1 or ACSL3 or ACSBG2 or SLC27A2 or ACSL1 or ACSL6 or ACSL5

122. Long-Chain-Fatty-Acid Coenzyme A Ligase (HMR_2989), EC 6.2.1.3
   11Z,14Z,17Z-Eicosatrienoic Acid + ATP + CoA → 11Z,14Z,17Z-Eicosatrienoyl Coenzyme A + AMP + Diphosphate  (endoplasmic_reticulum)
   Genes: ACSL4 or ACSBG1 or ACSL3 or ACSBG2 or SLC27A2 or ACSL1 or ACSL6 or ACSL5

123. Long-Chain-Fatty-Acid Coenzyme A Ligase (HMR_2990), EC 6.2.1.3
   13Z,16Z,19Z-Docosatrienoic Acid + ATP + CoA → 13Z,16Z,19Z-Docosatrienoyl Coenzyme A + AMP + Diphosphate  (endoplasmic_reticulum)
   Genes: ACSL4 or ACSBG1 or ACSL3 or ACSBG2 or SLC27A2 or ACSL1 or ACSL6 or ACSL5

124. Long-Chain-Fatty-Acid Coenzyme A Ligase (HMR_2994), EC 6.2.1.3
   ATP + CoA + Dihomo-Gamma-Linolenate → AMP + Dihomo-Gamma-Linolenyl Coenzyme A + Diphosphate  (endoplasmic_reticulum)
   Genes: ACSL4 or ACSBG1 or ACSL3 or ACSBG2 or SLC27A2 or ACSL1 or ACSL6 or ACSL5

125. Long-Chain-Fatty-Acid Coenzyme A Ligase (HMR_2998), EC 6.2.1.3
   Adrenic Acid + ATP + CoA → Adrenoyl Coenzyme A + AMP + Diphosphate  (endoplasmic_reticulum)
   Genes: ACSL4 or ACSBG1 or ACSL3 or ACSBG2 or SLC27A2 or ACSL1 or ACSL6 or ACSL5

126. Long-Chain-Fatty-Acid Coenzyme A Ligase (HMR_2999), EC 6.2.1.3
   ATP + CoA + 9Z,12Z,15Z,18Z-Tetracosatetraenoic Acid → AMP + Diphosphate + (9Z,12Z,15Z,18Z)-Tetracosatetraenoyl Coenzyme A  (endoplasmic_reticulum)
   Genes: ACSL4 or ACSBG1 or ACSL3 or ACSBG2 or SLC27A2 or ACSL1 or ACSL6 or ACSL5

127. Long-Chain-Fatty-Acid Coenzyme A Ligase (HMR_3001), EC 6.2.1.3
   ATP + CoA + (4Z,7Z,10Z,13Z,16Z)-Docosa-4,7,10,13,16-Pentaenoic Acid → AMP + (4Z,7Z,10Z,13Z,16Z)-Docosapentaenoyl Coenzyme A + Diphosphate  (endoplasmic_reticulum)
   Genes: ACSL4 or ACSBG1 or ACSL3 or ACSBG2 or SLC27A2 or ACSL1 or ACSL6 or ACSL5

128. Long-Chain-Fatty-Acid Coenzyme A Ligase (HMR_3002), EC 6.2.1.3
   11Z,14Z-Eicosadienoic Acid + ATP + CoA → (11Z,14Z)-Icosadienoyl Coenzyme A + AMP + Diphosphate  (endoplasmic_reticulum)
   Genes: ACSL4 or ACSBG1 or ACSL3 or ACSBG2 or SLC27A2 or ACSL1 or ACSL6 or ACSL5

129. Long-Chain-Fatty-Acid Coenzyme A Ligase (HMR_3003), EC 6.2.1.3
   13Z,16Z-Docosadienoic Acid + ATP + CoA → 13Z,16Z-Docosadienoyl Coenzyme A + AMP + Diphosphate  (endoplasmic_reticulum)
   Genes: ACSL4 or ACSBG1 or ACSL3 or ACSBG2 or SLC27A2 or ACSL1 or ACSL6 or ACSL5

130. 2, 4-Dienoyl Coenzyme A Reductase (NADPH) (HMR_3446), EC 1.3.1.34
   2-Trans-Cis,Cis,Cis,Cis-4,8,11,14-Eicosapentaenoyl Coenzyme A + H+ + NADPH → Trans-3-Cis-8,11,14-Eicosatetraenoyl Coenzyme A + NADP+  (mitochondrion)
   Genes: DECR1 or DECR2

131. Medium-Chain Acyl Coenzyme A Dehydrogenase (HMR_3448), EC 1.3.8.7, 1.3.8.8, 1.3.8.9, 1.3.99.-
   Dihomo-Gamma-Linolenyl Coenzyme A + FAD → Trans-2-Cis,Cis,Cis-8,11,14-Eicosatetraenoyl Coenzyme A + FADH2  (mitochondrion)
   Genes: ACADVL or ACADL or ACADM or ACAD9

132. Enoyl Coenzyme A Hydratase (HMR_3449), EC 4.2.1.17
   Trans-2-Cis,Cis,Cis-8,11,14-Eicosatetraenoyl Coenzyme A + H2O → 3(S)-Hydroxy-Dihomo-Gama-Linolenoyl Coenzyme A  (mitochondrion)
   Genes: HADHA or ECHS1

133. 3-Hydroxyacyl Coenzyme A Dehydrogenase (HMR_3450), EC 1.1.1.35, 1.1.1.211
   3(S)-Hydroxy-Dihomo-Gama-Linolenoyl Coenzyme A + NAD+ → 3-Oxo-Dihomo-Gama-Linolenoyl Coenzyme A + H+ + NADH  (mitochondrion)
   Genes: HSD17B10 or HADHA or HADH

134. Acetyl Coenzyme A C-Acyltransferase (HMR_3451), EC 2.3.1.16, 1.1.1.211
   3-Oxo-Dihomo-Gama-Linolenoyl Coenzyme A + CoA → Acetyl Coenzyme A + Gamma-Linolenoyl Coenzyme A  (mitochondrion)
   Genes: HADHA or HADHB or ACAA2

135. Acetyl Coenzyme A C-Acyltransferase (HMR_3455), EC 2.3.1.16, 1.1.1.211
   4Z,7Z,10Z-Hexadecatrienoyl Coenzyme A + Acetyl Coenzyme A ⇌ 3-Oxo-6Z,9Z,12Z-Octadecatrienoyl Coenzyme A + CoA  (mitochondrion)
   Genes: HADHA or HADHB or ACAA2

136. 3-Hydroxyacyl Coenzyme A Dehydrogenase (HMR_3454), EC 1.1.1.35, 1.1.1.211
   3(S)-Hydroxy-6Z,9Z,12Z-Octadecatrienoyl Coenzyme A + NAD+ ⇌ 3-Oxo-6Z,9Z,12Z-Octadecatrienoyl Coenzyme A + H+ + NADH  (mitochondrion)
   Genes: HSD17B10 or HADHA or HADH

137. Medium-Chain Acyl Coenzyme A Dehydrogenase (HMR_3452), EC 1.3.8.7, 1.3.8.8, 1.3.8.9, 1.3.99.-
   FAD + Gamma-Linolenoyl Coenzyme A → 2E,6Z,9Z,12Z-Octadecatetraenoyl Coenzyme A + FADH2  (mitochondrion)
   Genes: ACADVL or ACADL or ACADM or ACAD9

138. Enoyl Coenzyme A Hydratase (HMR_3453), EC 4.2.1.17
   2E,6Z,9Z,12Z-Octadecatetraenoyl Coenzyme A + H2O → 3(S)-Hydroxy-6Z,9Z,12Z-Octadecatrienoyl Coenzyme A  (mitochondrion)
   Genes: HADHA or ECHS1

139. Medium-Chain Acyl Coenzyme A Dehydrogenase (HMR_3456), EC 1.3.8.7, 1.3.8.8, 1.3.8.9, 1.3.99.-
   4Z,7Z,10Z-Hexadecatrienoyl Coenzyme A + Oxygen → 2E,4Z,7Z,10Z-Hexadecatetraenoyl Coenzyme A + Hydrogen Peroxide  (mitochondrion)
   Genes: ACADVL or ACADL or ACADM or ACAD9

140. 2, 4-Dienoyl Coenzyme A Reductase (NADPH) (HMR_3457), EC 1.3.1.34
   2E,4Z,7Z,10Z-Hexadecatetraenoyl Coenzyme A + H+ + NADPH ⇌ 3Z,7Z,10Z-Hexadecatrienoyl Coenzyme A + NADP+  (mitochondrion)
   Genes: DECR1 or DECR2

141. B-ketoacyl synthetase (palmitate, n-C16:0) (KAS8), EC 2.3.1.85
   Acetyl Coenzyme A + 20 H+ + 7 Malonyl Coenzyme A + 14 NADPH → 7 CO2 + 8 CoA + 6 H2O + Hexadecanoate (N-C16:0) + 14 NADP+  (cytoplasm)
   Genes: ((FASN)) or ((FASN) and (ELOVL6)) and ((ELOVL5)) and ((ELOVL2))

142. Fatty acid synthase  n C180 (FAS180), EC 2.7.1.91
   3 H+ + Hexadecanoate (N-C16:0) + Malonyl Coenzyme A + 2 NADPH → CO2 + CoA + H2O + 2 NADP+ + Octadecanoate (N-C18:0)  (cytoplasm)
   Note: taken from adipocyte model

143. RE0344C, EC 3.1.2.2
   H2O + Stearoyl Coenzyme A (N-C18:0 Coenzyme A) ⇌ CoA + H+ + Octadecanoate (N-C18:0)  (cytoplasm)
   Genes: ACOT6 or ACOT1 or BAAT

144. RE0566 (RE0566C)
   3-Oxoeicosanoyl Coenzyme A + H+ + NADPH ⇌ 3-Hydroxyeicosanoyl Coenzyme A + NADP+  (cytoplasm)

145. RE0567 (RE0567C)
   3-Hydroxyeicosanoyl Coenzyme A ⇌ (2E)-Eicosenoyl Coenzyme A + H2O  (cytoplasm)

146. RE0568 (RE0568C)
   (2E)-Eicosenoyl Coenzyme A + H+ + NADPH ⇌ Arachidoyl Coenzyme A + NADP+  (cytoplasm)
   Genes: RPL14

147. RE0570 (RE0570C), EC 1.1.1.330
   3-Oxodocosanoyl Coenzyme A + H+ + NADPH ⇌ 3-Hydroxydocosanoyl Coenzyme A + NADP+  (cytoplasm)

148. RE0571 (RE0571C), EC 4.2.1.134
   3-Hydroxydocosanoyl Coenzyme A ⇌ (2E)-Docosenoyl Coenzyme A + H2O  (cytoplasm)

149. Very-Long-Chain Enoyl Coenzyme A Reductase (HMR_2210), EC 1.3.1.93
   (2E)-Docosenoyl Coenzyme A + H+ + NADPH → Docosanoyl Coenzyme A + NADP+  (cytoplasm)
   Genes: TECR or TECRL

150. RE0574 (RE0574C), EC 1.1.1.330
   3-Oxotetracosanoyl Coenzyme A + H+ + NADPH ⇌ 3-Hydroxytetracosanoyl Coenzyme A + NADP+  (cytoplasm)

151. RE0575 (RE0575C)
   3-Hydroxytetracosanoyl Coenzyme A ⇌ (2E)-Tetracosenoyl Coenzyme A + H2O  (cytoplasm)

152. RE0576 (RE0576C)
   (2E)-Tetracosenoyl Coenzyme A + H+ + NADPH ⇌ NADP+ + Tetracosanoyl Coenzyme A  (cytoplasm)

153. RE0581 (RE0581C), EC 1.1.1.2
   3-Oxooctadecanoyl Coenzyme A + H+ + NADPH ⇌ 3-Hydroxyoctadecanoyl Coenzyme A + NADP+  (cytoplasm)

154. Very-Long-Chain (3R)-3-Hydroxyacyl Coenzyme A Dehydratase (HMR_2193), EC 4.2.1.134
   3-Hydroxyoctadecanoyl Coenzyme A → H2O + (2E)-Octadecenoyl Coenzyme A  (cytoplasm)
   Genes: HACD3 or HIGD2A or HACD1 or HACD4 or HACD2

155. RE0583C, EC 2.7.4.6
   NADPH + (2E)-Octadecenoyl Coenzyme A → 3 H+ + NADP+ + Stearoyl Coenzyme A (N-C18:0 Coenzyme A)  (cytoplasm)

156. HMR_2294, EC 1.14.19.1
   H+ + NADPH + Oxygen + Stearoyl Coenzyme A (N-C18:0 Coenzyme A) → 2 H2O + NADP+ + Octadecenoyl Coenzyme A (N-C18:1 Coenzyme A)  (cytoplasm)
   Genes: SCD or SCD5 or FADS6

157. HMR 2359 (HMR_2359), EC 1.14.19.-
   H+ + NADPH + Oxygen + Octadecenoyl Coenzyme A (N-C18:1 Coenzyme A) → 2 H2O + (6Z,9Z)-Octadecadienoyl Coenzyme A + NADP+  (cytoplasm)
   Genes: FADS2 or FADS1 or FADS3

158. RE3244 (RE3244C), EC 5.1.99.4
   Trans,Cis-2,9-Octadecadienoyl Coenzyme A + H+ + NADPH ⇌ NADP+ + Octadecenoyl Coenzyme A (N-C18:1 Coenzyme A)  (cytoplasm)
   Note: IT - fixed proton

159. RE3245C, EC 1.14.18.1
   H2O + Octadecenoyl Coenzyme A (N-C18:1 Coenzyme A) ⇌ CoA + H+ + Octadecenoate (N-C18:1)  (cytoplasm)
   Note: IT - fixed proton

160. RE3227 (RE3227C)
   3-Oxo-11-Cis-Eicosenoyl Coenzyme A + H+ + NADPH ⇌ 3(S)-Hydroxy-11-Cis-Eicosenoyl Coenzyme A + NADP+  (cytoplasm)

161. RE3228 (RE3228C)
   3(S)-Hydroxy-11-Cis-Eicosenoyl Coenzyme A ⇌ Trans,Cis-2,11-Eicosadienoyl Coenzyme A + H2O  (cytoplasm)

162. RE3229 (RE3229C)
   Trans,Cis-2,11-Eicosadienoyl Coenzyme A + H+ + NADPH ⇌ 11Z-Eicosenoyl Coenzyme A + NADP+  (cytoplasm)

163. RE3238 (RE3238C), EC 1.3.99.3
   11Z-Eicosenoyl Coenzyme A + H2O ⇌ 11-Cis-Eicosenoate + CoA + H+  (cytoplasm)

164. Long-Chain-Fatty-Acid Coenzyme A Ligase (HMR_0293), EC 6.2.1.3
   11-Cis-Eicosenoate + ATP + CoA → 11Z-Eicosenoyl Coenzyme A + AMP + Diphosphate  (cytoplasm)
   Genes: ACSL4 or ACSBG1 or ACSL3 or ACSBG2 or SLC27A2 or ACSL1 or ACSL6 or ACSL5

165. RE3230 (RE3230C)
   3-Oxo-13Cis-Docosenoyl Coenzyme A + H+ + NADPH ⇌ 3(S)-Hydroxy-13Cis-Docosenoyl Coenzyme A + NADP+  (cytoplasm)

166. RE3231 (RE3231C)
   3(S)-Hydroxy-13Cis-Docosenoyl Coenzyme A ⇌ Trans,Cis-2,13-Docosadienoyl Coenzyme A + H2O  (cytoplasm)

167. RE3232 (RE3232C)
   Trans,Cis-2,13-Docosadienoyl Coenzyme A + H+ + NADPH ⇌ Docosenoyl Coenzyme A + NADP+  (cytoplasm)

168. RE3239 (RE3239C), EC 1.3.99.3
   Docosenoyl Coenzyme A + H2O ⇌ CoA + 13-Docosenoate + H+  (cytoplasm)

169. Long-Chain-Fatty-Acid Coenzyme A Ligase (HMR_0319), EC 6.2.1.3
   ATP + CoA + 13-Docosenoate → Docosenoyl Coenzyme A + AMP + Diphosphate  (cytoplasm)
   Genes: ACSL4 or ACSBG1 or ACSL3 or ACSBG2 or SLC27A2 or ACSL1 or ACSL6 or ACSL5

170. RE3234 (RE3234C)
   3-Oxo-Cis-15-Tetracosaenoyl Coenzyme A + H+ + NADPH ⇌ 3(S)-Hydroxy-Cis-15-Tetracosaenoyl Coenzyme A + NADP+  (cytoplasm)

171. RE3235 (RE3235C), EC 1.1.1.35
   3(S)-Hydroxy-Cis-15-Tetracosaenoyl Coenzyme A ⇌ Trans,Cis-2,15-Tetracosadienoyl Coenzyme A + H2O  (cytoplasm)

172. RE3236 (RE3236C)
   Trans,Cis-2,15-Tetracosadienoyl Coenzyme A + H+ + NADPH ⇌ NADP+ + Cis-15-Tetracosenoyl Coenzyme A  (cytoplasm)

173. RE3237 (RE3237C), EC 1.3.99.3
   H2O + Cis-15-Tetracosenoyl Coenzyme A ⇌ CoA + H+ + Nervonic Acid  (cytoplasm)

174. RE3242 (RE3242C), EC 2.3.1.16
   3-Oxo-Cis-9-Octadecenoyl Coenzyme A + H+ + NADPH ⇌ 3(S)-Hydroxy-Cis-9-Octadecenoyl Coenzyme A + NADP+  (cytoplasm)

175. RE3243 (RE3243C), EC 4.2.1.17
   3(S)-Hydroxy-Cis-9-Octadecenoyl Coenzyme A ⇌ Trans,Cis-2,9-Octadecadienoyl Coenzyme A + H2O  (cytoplasm)